# Integrated stress response (ISR) signaling pathway - Campylobacter jejuni subsp. jejuni YH001
KEGG pathway cjy04156
Organism: Campylobacter jejuni subsp. jejuni YH001 (Prokaryotes > Bacteria > Campylobacterota > Campylobacter)
Projected from a reference pathway through KEGG orthologs, so not all of it need apply to this organism.
Class: Cellular Processes > Cell growth and death

Genes
htpG (QZ67_00529): molecular chaperone HtpG [K04079]
QZ67_01964: tRNA-Met [K14230]
QZ67_02059: tRNA-Ile [K14230]
QZ67_02124: tRNA-Met [K14230]
dnaK (QZ67_00825): molecular chaperone DnaK [K04043]
groL (QZ67_01296): chaperonin GroEL [K04077; EC 5.6.1.7]
